AGORA2 Mycobacterium avium subsp paratuberculosis K 10: genome-scale metabolic model of Mycobacterium avium subsp paratuberculosis K 10 (version 2.01)
AGORA2 reconstructs the metabolism of human-associated microbes: drafts from KBase/ModelSEED refined with the DEMETER pipeline (Heinken et al. 2023, PMID 36658342).

The model has 1750 reactions, 1715 metabolites and 1601 genes. Metabolites by compartment: cytoplasm 1595, extracellular 120.
Reactions are grouped by the subsystem they have in other AGORA2 strains.

Subsystems (reactions, genes):
- Glycerophospholipid metabolism: 184, 73
- Fatty acid synthesis: 164, 159
- Exchange/demand reaction: 137, 119
- Transport, extracellular: 110, 71
- Nucleotide interconversion: 62, 59
- Cell wall biosynthesis: 61, 35
- Valine, leucine, and isoleucine metabolism: 49, 164
- Xenobiotics metabolism: 49, 87
- Arginine and proline metabolism: 37, 40
- Glycolysis/gluconeogenesis: 34, 84
- Vitamin B12 metabolism: 32, 24
- Methionine and cysteine metabolism: 31, 46
- Respiration: 29, 60
- Folate metabolism: 27, 26
- Fatty acid oxidation: 25, 65
- Citric acid cycle: 24, 35
- Flavonoid, isoflavonoid, and polyphenol metabolism: 24, 31
- Pentose phosphate pathway: 22, 35
- Pyruvate metabolism: 21, 70
- Glycine, serine, alanine, and threonine metabolism: 20, 43
- NAD metabolism: 20, 25
- Phenylalanine metabolism: 19, 24
- Ubiquinone and other terpenoid-quinone biosynthesis: 19, 15
- Propanoate metabolism: 18, 74
- Lysine metabolism: 18, 32
- Peptide metabolism: 18, 5
- Terpenoid backbone biosynthesis: 18, 17
- Histidine metabolism: 17, 46
- Tryptophan metabolism: 16, 68
- Fructose and mannose metabolism: 16, 32
- Starch and sucrose metabolism: 16, 22
- Miscellaneous: 15, 49
- Sulfur metabolism: 15, 34
- Glyoxylate and dicarboxylate metabolism: 14, 47
- Reactions with no subsystem: 14, 4
- Thiamine metabolism: 14, 22
- Vitamin B2 metabolism: 13, 11
- CoA synthesis: 12, 15
- Purine catabolism: 12, 15
- Glutamate metabolism: 12, 19
- Purine synthesis: 12, 16
- Pyrimidine catabolism: 11, 15
- Butanoate metabolism: 11, 53
- Vitamin B6 metabolism: 11, 23
- Pentose and glucuronate interconversions: 11, 16
- Aminosugar metabolism: 11, 12
- Tyrosine metabolism: 10, 31
- Alanine and aspartate metabolism: 10, 12
- Heme synthesis: 10, 13
- Beta-alanine metabolism: 9, 40
- Glutathione metabolism: 9, 14
- Pyrimidine synthesis: 9, 13
- Urea cycle: 8, 17
- Biotin metabolism: 8, 6
- Drug metabolism: 6, 3
- Others: 6, 6
- Nitrogen metabolism: 6, 4
- Inositol phosphate metabolism: 6, 9
- Methane metabolism: 5, 4
- Nucleotide salvage pathway: 5, 7
- Galactose metabolism: 5, 10
- Selenoamino acid metabolism: 5, 12
- Unassigned: 5, 5
- Benzoate degradation: 4, 11
- Steroid metabolism: 4, 9
- Phenylpropanoid biosynthesis: 4, 2
- Cholesterol metabolism: 4, 5
- Squalene and cholesterol synthesis: 4, 5
- Lipopolysaccharide biosynthesis: 4, 5
- Bile acid synthesis: 4, 18
- Vitamin A metabolism: 4, 17
- Zeatin biosynthesis: 3, 4
- Aminobenzoate degradation: 3, 5
- N-glycan degradation: 3, 3
- Sphingolipid metabolism: 3, 2
- Nucleotide sugar metabolism: 3, 5
- Bile acid metabolism: 3, 11
- Fatty acid biosynthesis: 3, 5
- Limonene and pinene degradation: 3, 5
- Porphyrin and chlorophyll metabolism: 3, 2
- ROS detoxification: 3, 16
- Chlorocyclohexane and chlorobenzene degradation: 2, 1
- Ascorbate and aldarate metabolism: 2, 4
- Toluene degradation: 2, 6
- Carbon fixation pathways in prokaryotes: 2, 62
- Indole alkaloid biosynthesis: 2, 1
- Transport: 2, 0
- Atrazine degradation: 2, 2
- Oxidative phosphorylation: 2, 6
- Diterpenoid biosynthesis: 2, 1
- tRNA Charging: 2, 3
- Geraniol degradation: 2, 7
- Tetrahydrobiopterin metabolism: 2, 2
- Taurine and hypotaurine metabolism: 2, 3
- Histone phosphorylation: 2, 4
- Isoquinoline alkaloid biosynthesis: 2, 3
- C5-branched dibasic acid metabolism: 1, 2
- Nicotine degradation: 1, 1
- Biosynthesis of siderophore group nonribosomal peptides: 1, 3
- Primary amine metabolism: 1, 6
- O-glycan degradation: 1, 2
- D-Arginine and D-ornithine metabolism: 1, 2
- Oxalate metabolism: 1, 1
- Cyanoamino acid metabolism: 1, 2
- Carbon fixation in photosynthetic organisms: 1, 1
- Plant polysaccharide degradation: 1, 2
- CoA catabolism: 1, 1